Cardiolipin Biosynthesis CL(12:0/i-12:0/i-12:0/i-20:0) (PW269126)

Organism: Mus musculus
Category: Metabolic
Propagated by homology from PW194636

Summary
Cardiolipin (CL) is an important component of the inner mitochondrial membrane where it constitutes about 20% of the total lipid composition. It is essential for the optimal function of numerous enzymes that are involved in mitochondrial energy metabolism (Wikipedia). Cardiolipin biosynthesis occurs mainly in the mitochondria, but there also exists an alternative synthesis route for CDP-diacylglycerol that takes place in the endoplasmic reticulum. This second route may supplement this pathway. All membrane-localized enzymes are coloured dark green in the image. First, dihydroxyacetone phosphate (or glycerone phosphate) from glycolysis is used by the cytosolic enzyme glycerol-3-phosphate dehydrogenase [NAD(+)] to synthesize sn-glycerol 3-phosphate. Second, the mitochondrial outer membrane enzyme glycerol-3-phosphate acyltransferase esterifies an acyl-group to the sn-1 position of sn-glycerol 3-phosphate to form 1-acyl-sn-glycerol 3-phosphate (lysophosphatidic acid or LPA). Third, the enzyme 1-acyl-sn-glycerol-3-phosphate acyltransferase converts LPA into phosphatidic acid (PA or 1,2-diacyl-sn-glycerol 3-phosphate) by esterifying an acyl-group to the sn-2 position of the glycerol backbone. PA is then transferred to the inner mitochondrial membrane to continue cardiolipin synthesis. Fourth, magnesium-dependent phosphatidate cytidylyltransferase catalyzes the conversion of PA into CDP-diacylglycerol. Fifth, CDP-diacylglycerol--glycerol-3-phosphate 3-phosphatidyltransferase synthesizes phosphatidylglycerophosphate (PGP). Sixth, phosphatidylglycerophosphatase and protein-tyrosine phosphatase dephosphorylates PGP to form phosphatidylglycerol (PG). Last, cardiolipin synthase catalyzes the synthesis of cardiolipin by transferring a phosphatidyl group from a second CDP-diacylglycerol to PG. It requires a divalent metal cation cofactor.

Reactions among these elements
1. Dihydroxyacetone phosphate + NADH => Glycerol 3-phosphate + NAD; enzyme: Glycerol-3-phosphate dehydrogenase [NAD(+)], cytoplasmic (Gpd1)
2. Lauroyl-CoA + Glycerol 3-phosphate => Coenzyme A + LysoPA(12:0/0:0); enzyme: Glycerol-3-phosphate acyltransferase (Gpam), glycerol-3-phosphate acyltransferase

Proteins
Glycerol-3-phosphate dehydrogenase [NAD(+)], cytoplasmic (Gpd1, P13707); Glycerol-3-phosphate dehydrogenase [NAD(+)], cytoplasmic (Gpd1, Q5DTS5); 1-Acyl-sn-glycerol-3-phosphate acyltransferase epsilon (Agpat5, Q9D1E8); 1-acyl-sn-glycerol-3-phosphate acyltransferase epsilon (Agpat5, Q8CGN6); Phosphatidate cytidylyltransferase 2 (Cds2, Q99L43); Phosphatidate cytidylyltransferase 2 (Cds2, Q6NSU1); CDP-diacylglycerol--glycerol-3-phosphate 3-phosphatidyltransferase, mitochondrial (Pgs1, Q8BHF7); CDP-diacylglycerol--glycerol-3-phosphate 3-phosphatidyltransferase, mitochondrial (Pgs1, Q8R4R7); Phosphatidylglycerophosphatase and protein-tyrosine phosphatase 1 (Ptpmt1, Q66GT5); Phosphatidylglycerophosphatase and protein-tyrosine phosphatase 1 (Ptpmt1, Q9D622); Glycerol-3-phosphate acyltransferase; Cardiolipin synthase

Genes in the diagram
Gpam, Crls1

Metabolites
CDP-DG(i-12:0/i-20:0); Coenzyme A; Cytidine monophosphate; Cytidine triphosphate; Dihydroxyacetone phosphate; Glycerol 3-phosphate; Hydrogen Ion; Isododecanoyl-CoA; Lauroyl-CoA; LysoPA(12:0/0:0); NAD; NADH; PG(16:0/16:0); Phosphate; Pyrophosphate; Water